One subsystem of KBase model GCF_000187005.1, a genome-scale metabolic model of Thermus scotoductus SA-01: 3 reactions and 4 genes.
The model file names no subsystems; reactions are grouped by the subsystem or pathway that their identifiers have in BiGG, VMH, KEGG or MetaCyc, so a group may be only a fragment of its pathway.

1. ATP:D-fructose-6-phosphate 1-phosphotransferase, EC 2.7.1.11
   ATP + D-fructose-6-phosphate <=> ADP + H+ + D-fructose-1,6-bisphosphate  (cytosol)
   Genes: TSC_RS12275

2. D-Fructose-1,6-bisphosphate 1-phosphohydrolase, EC 3.1.3.11
   H2O + D-fructose-1,6-bisphosphate => Phosphate + D-fructose-6-phosphate  (cytosol)
   Genes: TSC_RS09185 or TSC_RS05865

3. D-fructose-1,6-bisphosphate D-glyceraldehyde-3-phosphate-lyase (glycerone-phosphate-forming), EC 4.1.2.13
   D-fructose-1,6-bisphosphate <=> Glycerone-phosphate + Glyceraldehyde3-phosphate  (cytosol)
   Genes: TSC_RS09790

Subsystem: Methane metabolism